Valine, leucine and isoleucine biosynthesis - Thermofilum adornatum 1910b
KEGG pathway thb00290
Organism: Thermofilum adornatum 1910b (Prokaryotes > Archaea > Thermoproteota > Thermofilum)
Projected from a reference pathway through KEGG orthologs, so not all of it need apply to this organism.
Class: Metabolism > Amino acid metabolism

Reactions:
L-Threonine => 2-Oxobutanoate. L-Threonine <=> 2-Oxobutanoate + Ammonia (R00996, EC 4.3.1.19). Catalysed by threonine dehydratase: N186_04410.
3-Methyl-2-oxobutanoic acid <=> L-Valine. L-Valine + Pyruvate <=> 3-Methyl-2-oxobutanoic acid + L-Alanine (R01215, EC 2.6.1.66). Catalysed by alanine-synthesizing transaminase: N186_00990.
